AGORA2 Salmonella enterica subsp enterica serovar Enteritidis str CDC 2010K 1808: Tryptophan metabolism
Organism: Salmonella enterica subsp enterica serovar Enteritidis str CDC 2010K 1808
9 reactions and 12 genes.

1. Acetyl Coenzyme A C-Acetyltransferase, EC 2.3.1.9
   2 Acetyl-CoA <=> Acetoacetyl-CoA + CoA  (cytosol)
   Genes: (SEEE1808_RS30370 or SEEE1808_RS38955) or (SEEE1808_RS32050 or SEEE1808_RS30370 or SEEE1808_RS38955)
   Rhea 21039; KEGG R00238; MetaNetX MNXR95194

2. anthranilate synthase, EC 4.1.3.27
   chorismate + L-glutamine => anthranilate + L-glutamate + H+ + Pyruvate  (cytosol)
   Genes: 886721.3.2298_2_5.peg or 886721.3.2299_1.peg
   MetaNetX MNXR32743

3. anthranilate phosphoribosyltransferase, EC 2.4.2.18
   anthranilate + 5-Phospho-alpha-D-ribose 1-diphosphate => Diphosphate + N-(5-Phospho-D-ribosyl)anthranilate  (cytosol)
   Genes: 886721.3.2298_2_5.peg
   MetaNetX MNXR68365

4. phosphoribosylanthranilate isomerase, EC 5.3.1.24
   N-(5-Phospho-D-ribosyl)anthranilate <=> 1-(2-Carboxyphenylamino)-1-deoxy-D-ribulose 5-phosphate  (cytosol)
   Genes: 886721.3.2297_9_6.peg
   MetaNetX MNXR4422

5. indole-3-glycerol-phosphate synthase, EC 4.1.1.48
   1-(2-Carboxyphenylamino)-1-deoxy-D-ribulose 5-phosphate + H+ => C-(3-Indolyl)-glycerol 3-phosphate + CO2 + H2O  (cytosol)
   Genes: 886721.3.2297_9_6.peg
   MetaNetX MNXR3091

6. tryptophan synthase (indoleglycerol phosphate), EC 4.2.1.20
   C-(3-Indolyl)-glycerol 3-phosphate + L-serine => Glyceraldehyde 3-phosphate + H2O + L-tryptophan  (cytosol)
   Genes: 886721.3.2295_10.peg or 886721.3.2296_11.peg
   MetaNetX MNXR7565

7. (1S,2R)-1-C-(indol-3-yl)glycerol 3-phosphate, EC 4.2.1.20
   C-(3-Indolyl)-glycerol 3-phosphate <=> Glyceraldehyde 3-phosphate + Indole  (cytosol)
   Genes: SEEE1808_RS34995 and SEEE1808_RS34990
   MetaNetX MNXR9546

8. tryptophan synthase (indole), EC 4.2.1.122, 4.2.1.20
   Indole + L-serine => H2O + L-tryptophan  (cytosol)
   Genes: SEEE1808_RS34995 and SEEE1808_RS34990

9. anthranilate synthase 2, EC 4.1.3.27
   chorismate + Ammonium => anthranilate + H2O + H+ + Pyruvate  (cytosol)
   Genes: SEEE1808_RS35005 and SEEE1808_RS35010
   MetaNetX MNXR81688

Genes: SEEE1808_RS30370, SEEE1808_RS38955, SEEE1808_RS32050, 886721.3.2298_2_5.peg, 886721.3.2299_1.peg, SEEE1808_RS35005, SEEE1808_RS35010, 886721.3.2297_9_6.peg, 886721.3.2295_10.peg, 886721.3.2296_11.peg, SEEE1808_RS34995, SEEE1808_RS34990